A KEGG organism pathway
Organism: Streptomyces sp. RPA4-2 (Prokaryotes > Bacteria > Actinomycetota > Streptomyces)
Genes are placed on KEGG's reference pathway by orthology. The organism may not use every step.

Reaction sequence 1
Step 1: L-Ornithine <=> L-Glutamate 5-semialdehyde. L-Ornithine + 2-Oxoglutarate <=> L-Glutamate 5-semialdehyde + L-Glutamate (R00667, EC 2.6.1.13). Catalysed by ornithine--oxo-acid transaminase: rocD (HEP85_06925), rocD (HEP85_24640), HEP85_33415.
Step 2: L-Glutamate 5-semialdehyde <=> (S)-1-Pyrroline-5-carboxylate. L-Glutamate 5-semialdehyde <=> (S)-1-Pyrroline-5-carboxylate + H2O (R03314). Non-enzymatic.
Step 3: (S)-1-Pyrroline-5-carboxylate <=> L-Proline. L-Proline + NAD+ <=> (S)-1-Pyrroline-5-carboxylate + NADH + H+ (R01248, EC 1.5.1.2). Catalysed by pyrroline-5-carboxylate reductase: proC (HEP85_22975). Alternatively: L-Proline + NADP+ <=> (S)-1-Pyrroline-5-carboxylate + NADPH + H+ (R01251, EC 1.5.1.2). Catalysed by pyrroline-5-carboxylate reductase: proC.
Step 4: L-Proline => (S)-1-Pyrroline-5-carboxylate. L-Proline + Quinone <=> (S)-1-Pyrroline-5-carboxylate + Hydroquinone (R01253, EC 1.5.5.2). Catalysed by proline dehydrogenase: HEP85_28130.

Reaction sequence 2
Step 1: L-Glutamate => L-Glutamyl 5-phosphate. ATP + L-Glutamate <=> ADP + L-Glutamyl 5-phosphate (R00239, EC 2.7.2.11). Catalysed by glutamate 5-kinase: proB (HEP85_14230).
Step 2: L-Glutamyl 5-phosphate => L-Glutamate 5-semialdehyde. L-Glutamate 5-semialdehyde + Orthophosphate + NADP+ <=> L-Glutamyl 5-phosphate + NADPH + H+ (R03313, EC 1.2.1.41). Catalysed by glutamate-5-semialdehyde dehydrogenase: HEP85_14220.
Step 3: L-Glutamate 5-semialdehyde <=> (S)-1-Pyrroline-5-carboxylate. L-Glutamate 5-semialdehyde <=> (S)-1-Pyrroline-5-carboxylate + H2O (R03314). Non-enzymatic.
Step 4: (S)-1-Pyrroline-5-carboxylate <=> L-Proline. Reaction R01251 (proC), as in step 3 of reaction sequence 1.

Further reactions
  S-Adenosylmethioninamine + Putrescine => Spermidine. S-Adenosylmethioninamine + Putrescine <=> 5'-Methylthioadenosine + Spermidine (R01920, EC 2.5.1.16). Catalysed by spermidine synthase: HEP85_22020.
  N4-Acetylaminobutanal => 4-Acetamidobutanoate. N4-Acetylaminobutanal + NAD+ + H2O <=> 4-Acetamidobutanoate + NADH + H+ (R05050, EC 1.2.1.3). Catalysed by aldehyde dehydrogenase (NAD+): HEP85_04080, HEP85_05085, HEP85_09400, HEP85_12905, HEP85_22635, HEP85_25100.
  L-Glutamate 5-semialdehyde => L-Glutamate. L-Glutamate 5-semialdehyde + NADP+ + H2O <=> L-Glutamate + NADPH + H+ (R13148, EC 1.2.1.88). Catalysed by 1-pyrroline-5-carboxylate dehydrogenase: pruA (HEP85_28135).
  L-Arginine => L-Ornithine. L-Arginine + 2 H2O <=> L-Ornithine + CO2 + 2 Ammonia (R13308, EC 3.5.3.27). Catalysed by arginine dihydrolase: ddaH (HEP85_06920), ddaH (HEP85_12615).
  N(omega)-Hydroxyarginine => Nitric oxide. 2 N(omega)-Hydroxyarginine + Reduced flavodoxin + 2 Oxygen <=> 2 L-Citrulline + 2 Nitric oxide + Oxidized flavodoxin + 2 H2O (R11713, EC 1.14.14.47). Catalysed by nitric-oxide synthase, bacterial: HEP85_06095.
  4-Guanidinobutanamide => 4-Guanidinobutanoate. 4-Guanidinobutanamide + H2O <=> 4-Guanidinobutanoate + Ammonia (R03180, EC 3.5.1.4). Catalysed by amidase: HEP85_33950, HEP85_34320.
  L-Arginine => N(omega)-Hydroxyarginine. 2 L-Arginine + 2 Reduced flavodoxin + 2 Oxygen <=> 2 N(omega)-Hydroxyarginine + 2 Oxidized flavodoxin + 2 H2O (R11712, EC 1.14.14.47). Catalysed by nitric-oxide synthase, bacterial: HEP85_06095.
  Agmatine => N-Carbamoylputrescine. Agmatine + H2O <=> N-Carbamoylputrescine + Ammonia (R01416, EC 3.5.3.12). Catalysed by agmatine deiminase: HEP85_28185.
  4-Aminobutyraldehyde => 4-Aminobutanoate. 4-Aminobutyraldehyde + NADP+ + H2O <=> 4-Aminobutanoate + NADPH + H+ (R01986, EC 1.2.1.3). Catalysed by aldehyde dehydrogenase (NAD+): HEP85_04080, HEP85_05085, HEP85_09400, HEP85_12905, HEP85_22635, HEP85_25100.
  4-Aminobutyraldehyde => 4-Aminobutanoate. 4-Aminobutyraldehyde + NAD+ + H2O <=> 4-Aminobutanoate + NADH + H+ (R02549, EC 1.2.1.3). Catalysed by aldehyde dehydrogenase (NAD+): HEP85_04080, HEP85_05085, HEP85_09400, HEP85_12905, HEP85_22635, HEP85_25100.
  Creatinine <=> Creatine. Creatinine + H2O <=> Creatine (R01884, EC 3.5.2.10). Catalysed by creatinine amidohydrolase: HEP85_02285.
  Creatinine => N-Methylhydantoin. Creatinine + H2O <=> N-Methylhydantoin + Ammonia (R02922, EC 3.5.4.21). Catalysed by cytosine/creatinine deaminase: HEP85_23745; cytosine/creatinine deaminase: HEP85_23305.
  L-Glutamate 5-semialdehyde => L-Glutamate. L-Glutamate 5-semialdehyde + NAD+ + H2O <=> L-Glutamate + NADH + H+ (R00245, EC 1.2.1.88). Catalysed by 1-pyrroline-5-carboxylate dehydrogenase: pruA.
  (S)-1-Pyrroline-5-carboxylate => L-Glutamate. (S)-1-Pyrroline-5-carboxylate + NAD+ + 2 H2O <=> L-Glutamate + NADH + H+ (R00707, EC 1.2.1.88). Catalysed by 1-pyrroline-5-carboxylate dehydrogenase: pruA.
  L-1-Pyrroline-3-hydroxy-5-carboxylate => Hydroxyproline. Hydroxyproline + NAD+ <=> L-1-Pyrroline-3-hydroxy-5-carboxylate + NADH + H+ (R03291, EC 1.5.1.2). Catalysed by pyrroline-5-carboxylate reductase: proC.
  L-1-Pyrroline-3-hydroxy-5-carboxylate => Hydroxyproline. Hydroxyproline + NADP+ <=> L-1-Pyrroline-3-hydroxy-5-carboxylate + NADPH + H+ (R03293, EC 1.5.1.2). Catalysed by pyrroline-5-carboxylate reductase: proC.
  L-4-Hydroxyglutamate semialdehyde => L-erythro-4-Hydroxyglutamate. L-erythro-4-Hydroxyglutamate + NADH + H+ <=> L-4-Hydroxyglutamate semialdehyde + NAD+ + H2O (R05051, EC 1.2.1.88). Catalysed by 1-pyrroline-5-carboxylate dehydrogenase: pruA.
  L-erythro-4-Hydroxyglutamate => (4R)-4-Hydroxy-2-oxoglutarate. L-erythro-4-Hydroxyglutamate + 2-Oxoglutarate <=> (4R)-4-Hydroxy-2-oxoglutarate + L-Glutamate (R05052, EC 2.6.1.1). Catalysed by aspartate aminotransferase: HEP85_23800.
  L-1-Pyrroline-3-hydroxy-5-carboxylate => L-erythro-4-Hydroxyglutamate. L-1-Pyrroline-3-hydroxy-5-carboxylate + NAD+ + 2 H2O <=> L-erythro-4-Hydroxyglutamate + NADH + H+ (R04444, EC 1.2.1.88). Catalysed by 1-pyrroline-5-carboxylate dehydrogenase: pruA.
  L-1-Pyrroline-3-hydroxy-5-carboxylate => L-erythro-4-Hydroxyglutamate. L-1-Pyrroline-3-hydroxy-5-carboxylate + NADP+ + 2 H2O <=> L-erythro-4-Hydroxyglutamate + NADPH + H+ (R04445, EC 1.2.1.88). Catalysed by 1-pyrroline-5-carboxylate dehydrogenase: pruA.
  L-Proline <=> D-Proline (R01255, EC 5.1.1.4). Catalysed by proline racemase: HEP85_32845.
  D-Proline => 1-Pyrroline-2-carboxylate. D-Proline + Oxygen <=> 1-Pyrroline-2-carboxylate + Hydrogen peroxide (R02894, EC 1.4.3.3). Catalysed by D-amino-acid oxidase: HEP85_33270.
  Peptide => L-Proline. Peptide + H2O <=> L-Proline + Peptide (R00135, EC 3.4.11.5). Catalysed by proline iminopeptidase: pip (HEP85_11095), HEP85_41535.

Other genes on the map
  speB (HEP85_15380): (GenBank) agmatinase [K25365; EC 3.5.3.7, 3.5.3.10]
  HEP85_32645

Name of this pathway: Arginine and proline metabolism - Streptomyces sp. RPA4-2
KEGG pathway srpz00330
Class: Metabolism > Amino acid metabolism

Modules complete in this genome
  Proline biosynthesis, glutamate => proline (M00015)
  Proline degradation, proline => glutamate (M00970)
  Proline metabolism (M00972)
